Amino sugar and nucleotide sugar metabolism - Polaromonas sp. SP1
KEGG pathway pos00520
Organism: Polaromonas sp. SP1 (Prokaryotes > Bacteria > Betaproteobacteria > Polaromonas)
Projected from a reference pathway through KEGG orthologs, so not all of it need apply to this organism.
Class: Metabolism > Glycan biosynthesis and metabolism

## UDP-MurNAc biosynthesis, Fru-6P => UDP-MurNAc (module M00995, complete in this genome)
(1) D-Fructose 6-phosphate => D-Glucosamine 6-phosphate. L-Glutamine + D-Fructose 6-phosphate <=> L-Glutamate + D-Glucosamine 6-phosphate (R00768, EC 2.6.1.16). Catalysed by glutamine---fructose-6-phosphate transaminase (isomerizing): glmS (DT070_09760).
(2) D-Glucosamine 6-phosphate <=> alpha-D-Glucosamine 1-phosphate. alpha-D-Glucosamine 1-phosphate <=> D-Glucosamine 6-phosphate (R02060, EC 5.4.2.10). Catalysed by phosphoglucosamine mutase: DT070_15260.
(3) alpha-D-Glucosamine 1-phosphate => N-Acetyl-alpha-D-glucosamine 1-phosphate. Acetyl-CoA + alpha-D-Glucosamine 1-phosphate <=> CoA + N-Acetyl-alpha-D-glucosamine 1-phosphate (R05332, EC 2.3.1.157). Catalysed by bifunctional UDP-N-acetylglucosamine pyrophosphorylase / glucosamine-1-phosphate N-acetyltransferase: glmU (DT070_09715).
(4) N-Acetyl-alpha-D-glucosamine 1-phosphate => UDP-N-acetyl-alpha-D-glucosamine. UTP + N-Acetyl-alpha-D-glucosamine 1-phosphate <=> Diphosphate + UDP-N-acetyl-alpha-D-glucosamine (R00416, EC 2.7.7.23). Catalysed by bifunctional UDP-N-acetylglucosamine pyrophosphorylase / glucosamine-1-phosphate N-acetyltransferase: glmU.
(5) UDP-N-acetyl-alpha-D-glucosamine => UDP-N-acetyl-3-(1-carboxyvinyl)-D-glucosamine. Phosphoenolpyruvate + UDP-N-acetyl-alpha-D-glucosamine <=> UDP-N-acetyl-3-(1-carboxyvinyl)-D-glucosamine + Orthophosphate (R00660, EC 2.5.1.7). Catalysed by UDP-N-acetylglucosamine 1-carboxyvinyltransferase: murA (DT070_10325).
(6) UDP-N-acetyl-3-(1-carboxyvinyl)-D-glucosamine => UDP-N-acetylmuramate. UDP-N-acetylmuramate + NAD+ <=> UDP-N-acetyl-3-(1-carboxyvinyl)-D-glucosamine + NADH + H+ (R03191, EC 1.3.1.98). Catalysed by UDP-N-acetylmuramate dehydrogenase: DT070_00905. Alternatively: UDP-N-acetylmuramate + NADP+ <=> UDP-N-acetyl-3-(1-carboxyvinyl)-D-glucosamine + NADPH + H+ (R03192, EC 1.3.1.98). Catalysed by UDP-N-acetylmuramate dehydrogenase: DT070_00905.

## UDP-MurNAc biosynthesis, anhMurNAc => UDP-MurNAc (module M00996, complete in this genome)
(1) 1,6-Anhydro-N-acetyl-beta-muramate => N-Acetylmuramic acid 6-phosphate. ATP + 1,6-Anhydro-N-acetyl-beta-muramate + H2O <=> ADP + N-Acetylmuramic acid 6-phosphate (R12755, EC 2.7.1.170). Catalysed by anhydro-N-acetylmuramic acid kinase: DT070_09490.
(2) N-Acetylmuramic acid 6-phosphate => N-Acetylmuramate. N-Acetylmuramic acid 6-phosphate + H2O <=> N-Acetylmuramate + Orthophosphate (R11785, EC 3.1.3.105). Catalysed by N-acetyl-D-muramate 6-phosphate phosphatase: gph (DT070_00145).
(3) N-Acetylmuramate => N-Acetylmuramic acid alpha-1-phosphate. N-Acetylmuramate + ATP <=> N-Acetylmuramic acid alpha-1-phosphate + ADP (R11024, EC 2.7.1.221). Catalysed by N-acetylmuramate 1-kinase: DT070_07010.
(4) N-Acetylmuramic acid alpha-1-phosphate => UDP-N-acetylmuramate. N-Acetylmuramic acid alpha-1-phosphate + UTP <=> UDP-N-acetylmuramate + Diphosphate (R11025, EC 2.7.7.99). Catalysed by N-acetyl-alpha-D-muramate 1-phosphate uridylyltransferase: DT070_07105.

## GDP-Man biosynthesis, Fru-6P => GDP-Man (module M01000, complete in this genome)
(1) D-Fructose 6-phosphate <=> D-Mannose 6-phosphate. D-Mannose 6-phosphate <=> D-Fructose 6-phosphate (R00772, EC 5.3.1.8). Catalysed by mannose-1-phosphate guanylyltransferase / mannose-6-phosphate isomerase: DT070_03660.
(2) D-Mannose 6-phosphate <=> D-Mannose 1-phosphate (R01818, EC 5.4.2.8). Catalysed by phosphomannomutase: DT070_00750.
(3) D-Mannose 1-phosphate <=> GDP-mannose. GTP + D-Mannose 1-phosphate <=> Diphosphate + GDP-mannose (R00885, EC 2.7.7.13). Catalysed by mannose-1-phosphate guanylyltransferase / mannose-6-phosphate isomerase: DT070_03660.

## UDP-Glc biosynthesis, Glc => UDP-Glc (module M00549, partly present)
(1) alpha-D-Glucose => alpha-D-Glucose 6-phosphate. ATP + alpha-D-Glucose <=> ADP + alpha-D-Glucose 6-phosphate (R01786, EC 2.7.1.2). Catalysed by glucokinase: DT070_09610.
(2) alpha-D-Glucose 6-phosphate <=> D-Glucose 1-phosphate. Reaction R00959. No gene is listed for this step.
(3) D-Glucose 1-phosphate <=> UDP-glucose. UTP + D-Glucose 1-phosphate <=> Diphosphate + UDP-glucose (R00289, EC 2.7.7.9). Catalysed by UTP--glucose-1-phosphate uridylyltransferase: galU (DT070_11685).

## Further reactions
UDP-glucose <=> UDP-alpha-D-galactose (R00291, EC 5.1.3.2). Catalysed by UDP-glucose 4-epimerase: galE (DT070_07735), galE (DT070_20535).
UDP-N-acetyl-alpha-D-glucosamine <=> UDP-N-acetyl-D-mannosamine (R00420, EC 5.1.3.14). Catalysed by UDP-N-acetylglucosamine 2-epimerase (non-hydrolysing): DT070_04870.
N-Acetyl-D-glucosamine => N-Acetyl-alpha-D-glucosamine 1-phosphate. N-Acetyl-D-glucosamine + ATP <=> N-Acetyl-alpha-D-glucosamine 1-phosphate + ADP (R08968, EC 2.7.1.162, 2.7.1.-). Catalysed by N-acetylmuramate 1-kinase: DT070_07010.
Chitobiose => N-Acetyl-D-glucosamine. Chitobiose + H2O <=> 2 N-Acetyl-D-glucosamine (R00022, EC 3.2.1.52). Catalysed by beta-N-acetylhexosaminidase: DT070_12240.
alpha-D-Glucose 6-phosphate <=> beta-D-Fructose 6-phosphate (R02740, EC 5.3.1.9). Catalysed by glucose-6-phosphate isomerase: DT070_10095.
alpha-D-Glucose 6-phosphate <=> D-Fructose 6-phosphate (R13199, EC 5.3.1.9). Catalysed by glucose-6-phosphate isomerase: DT070_10095.
D-Glucose 1-phosphate => dTDP-glucose. dTTP + D-Glucose 1-phosphate <=> Diphosphate + dTDP-glucose (R02328, EC 2.7.7.24). Catalysed by glucose-1-phosphate thymidylyltransferase: rfbA (DT070_03685).
D-Mannose => D-Mannose 6-phosphate. Protein N(pi)-phospho-L-histidine + D-Mannose <=> Protein histidine + D-Mannose 6-phosphate (R02630, EC 2.7.1.191). Catalysed by mannose PTS system EIIA component: DT070_05300.

## Modules complete in this genome
UDP-GlcNAc biosynthesis, prokaryotes, Fru-6P => UDP-GlcNAc (M00909)
UDP-MurNAc biosynthesis, Fru-6P => UDP-MurNAc (M00995)
UDP-MurNAc biosynthesis, anhMurNAc => UDP-MurNAc (M00996)
GDP-Man biosynthesis, Fru-6P => GDP-Man (M01000)
